# Cardiolipin Biosynthesis CL(i-13:0/i-16:0/i-21:0/i-22:0) (SMP0058470, PW059395)

Organism: Homo sapiens
Category: Disease

## Description
Cardiolipin (CL) is an important component of the inner mitochondrial membrane where it constitutes about 20% of the total lipid composition. It is essential for the optimal function of numerous enzymes that are involved in mitochondrial energy metabolism. (Wikipedia) Cardiolipin biosynthesis occurs mainly in the mitochondria, but there also exists an alternative synthesis route for CDP-diacylglycerol that takes place in the endoplasmic reticulum. This second route may supplement this pathway. All membrane-localized enzymes are coloured dark green in the image. First, dihydroxyacetone phosphate (or glycerone phosphate) from glycolysis is used by the cytosolic enzyme glycerol-3-phosphate dehydrogenase [NAD(+)] to synthesize sn-glycerol 3-phosphate. Second, the mitochondrial outer membrane enzyme glycerol-3-phosphate acyltransferase esterifies an acyl-group to the sn-1 position of sn-glycerol 3-phosphate to form 1-acyl-sn-glycerol 3-phosphate (lysophosphatidic acid or LPA). Third, the enzyme 1-acyl-sn-glycerol-3-phosphate acyltransferase converts LPA into phosphatidic acid (PA or 1,2-diacyl-sn-glycerol 3-phosphate) by esterifying an acyl-group to the sn-2 position of the glycerol backbone. PA is then transferred to the inner mitochondrial membrane to continue cardiolipin synthesis. Fourth, magnesium-dependent phosphatidate cytidylyltransferase catalyzes the conversion of PA into CDP-diacylglycerol. Fifth, CDP-diacylglycerol--glycerol-3-phosphate 3-phosphatidyltransferase synthesizes phosphatidylglycerophosphate (PGP). Sixth, phosphatidylglycerophosphatase and protein-tyrosine phosphatase dephosphorylates PGP to form phosphatidylglycerol (PG). Last, cardiolipin synthase catalyzes the synthesis of cardiolipin by transferring a phosphatidyl group from a second CDP-diacylglycerol to PG. It requires a divalent metal cation cofactor. Newly synthesized cardiolipins undergo remodeling, a process carried out by the enzyme tafazzin. A mutated tafazzin gene disrupts this post-synthetic remodeling and causes Barth syndrome (BTHS), an X-linked human disease (PMID: 16973164). BTHS patients seem to lack acyl specificity and consequently, many potential cardiolipin species can exist (PMID: 16226238).

## Proteins
Phosphatidate cytidylyltransferase 2 (CDS2, O95674); Cardiolipin synthase (CRLS1, Q9UJA2); CDP-diacylglycerol--glycerol-3-phosphate 3-phosphatidyltransferase, mitochondrial (PGS1, Q32NB8); Glycerol-3-phosphate acyltransferase 1, mitochondrial (GPAM, Q9HCL2); Glycerol-3-phosphate dehydrogenase [NAD(+)], cytoplasmic (GPD1, P21695); Phosphatidylglycerophosphatase and protein-tyrosine phosphatase 1 (PTPMT1, Q8WUK0); 1-acyl-sn-glycerol-3-phosphate acyltransferase epsilon (AGPAT5, Q9NUQ2)

## Metabolites
CDP-DG(i-13:0/i-16:0); CDP-DG(i-21:0/i-22:0); CL(i-13:0/i-16:0/i-21:0/i-22:0); Coenzyme A; Cytidine monophosphate; Cytidine triphosphate; Dihydroxyacetone phosphate; Glycerol 3-phosphate; Hydrogen Ion; Isohexadecanoyl-CoA; Isotridecanoyl-CoA; LPA(i-13:0/0:0); NAD; NADH; PA(i-13:0/i-16:0); PG(i-13:0/i-16:0); PGP(i-13:0/i-16:0); Phosphate; Pyrophosphate; Water

## Reactions
1. NADH + Dihydroxyacetone phosphate + Hydrogen Ion => NAD + Glycerol 3-phosphate; catalyst: Glycerol-3-phosphate dehydrogenase [NAD(+)], cytoplasmic (GPD1)
2. Isotridecanoyl-CoA + Glycerol 3-phosphate => Coenzyme A + LPA(i-13:0/0:0); catalyst: Glycerol-3-phosphate acyltransferase 1, mitochondrial (GPAM)
3. LPA(i-13:0/0:0) + Isohexadecanoyl-CoA => Coenzyme A + PA(i-13:0/i-16:0); catalyst: 1-acyl-sn-glycerol-3-phosphate acyltransferase epsilon (AGPAT5)
4. PA(i-13:0/i-16:0) + Cytidine triphosphate => CDP-DG(i-13:0/i-16:0) + Pyrophosphate; catalyst: Phosphatidate cytidylyltransferase 2 (CDS2); EC 2.7.7.41
5. CDP-DG(i-13:0/i-16:0) + Glycerol 3-phosphate => Cytidine monophosphate + PGP(i-13:0/i-16:0); catalyst: CDP-diacylglycerol--glycerol-3-phosphate 3-phosphatidyltransferase, mitochondrial (PGS1); EC 2.7.8.5
6. Water + PGP(i-13:0/i-16:0) => PG(i-13:0/i-16:0) + Phosphate; catalyst: Phosphatidylglycerophosphatase and protein-tyrosine phosphatase 1 (PTPMT1)
7. PG(i-13:0/i-16:0) + CDP-DG(i-21:0/i-22:0) => Cytidine monophosphate + CL(i-13:0/i-16:0/i-21:0/i-22:0); catalyst: Cardiolipin synthase (CRLS1)

## Linked pathways
Glycolysis via Dihydroxyacetone phosphate

## References
PMID 16678169, PMID 21173190, PMID 22409430, PMID 18238778, PMID 16460752, PMID 24549054, PMID 7772607, PMID 14702039, PMID 17974005